One subsystem of The Consensus Genome-Scale Metabolic Model of Yeast (saranicolesousa/S4WC), a genome-scale metabolic model of Saccharomyces cerevisiae S288C: 46 reactions and 15 genes.

1. acetyl-Coa carboxylase, EC 6.3.4.14, 6.4.1.2
   acetyl-CoA + ATP + bicarbonate -> ADP + H+ + malonyl-CoA + phosphate  (mitochondrion)
   Genes: HFA1 [YMR207C]
   Evidence: PMID 14761959

2. malonyl-CoA-ACP transacylase, EC 2.3.1.39
   H+ + malonyl-CoA + ACP1 <-> carboxyacetyl-ACP + coenzyme A  (mitochondrion)
   Genes: ACP1 [YKL192C] and MCT1 [YOR221C]
   Evidence: PMID 15387819

3. B-ketoacyl-ACP synthase (acetoacetyl-ACP), EC 2.3.1.41
   acetyl-ACP + carboxyacetyl-ACP -> carbon dioxide + ACP1 + acetoacetyl-ACP  (mitochondrion)
   Genes: CEM1 [YER061C] and ACP1 [YKL192C]
   Evidence: PMID 8412701

4. acetyl-CoA ACP transacylase
   acetyl-CoA + ACP1 <-> acetyl-ACP + coenzyme A  (mitochondrion)
   Genes: ACP1 [YKL192C]
   Evidence: PMID 15387819

5. 3-oxoacyl-ACP reductase (3-hydroxybutanoyl-ACP), EC 1.1.1.100
   H+ + NADPH + acetoacetyl-ACP -> NADP(+) + 3-hydroxybutanoyl-ACP  (mitochondrion)
   Genes: OAR1 [YKL055C]
   Evidence: PMID 9388293

6. 3-hydroxyacyl-thioester dehydratase (trans-but-2-enoyl-ACP), EC 4.2.1.-
   3-hydroxybutanoyl-ACP <-> H2O + trans-but-2-enoyl-ACP  (mitochondrion)
   Genes: HTD2 [YHR067W]
   Evidence: PMID 15387819

7. B-ketoacyl-ACP synthase (3-oxo-hexanoyl-ACP), EC 2.3.1.41
   carboxyacetyl-ACP + butanoyl-ACP -> carbon dioxide + ACP1 + 3-oxo-hexanoyl-ACP  (mitochondrion)
   Genes: CEM1 [YER061C] and ACP1 [YKL192C]
   Evidence: PMID 8412701

8. 3-oxoacyl-ACP reductase (3-hydroxyhexanoyl-ACP), EC 1.1.1.100
   H+ + NADPH + 3-oxo-hexanoyl-ACP -> NADP(+) + 3-hydroxyhexanoyl-ACP  (mitochondrion)
   Genes: OAR1 [YKL055C]
   Evidence: PMID 9388293

9. 3-hydroxyacyl-thioester dehydratase (trans-hex-2-enoyl-ACP), EC 4.2.1.-
   3-hydroxyhexanoyl-ACP <-> H2O + trans-hex-2-enoyl-ACP  (mitochondrion)
   Genes: HTD2 [YHR067W]
   Evidence: PMID 15387819

10. B-ketoacyl-ACP synthase (3-oxo-octanoyl-ACP), EC 2.3.1.41
   carboxyacetyl-ACP + hexanoyl-ACP -> carbon dioxide + ACP1 + 3-oxo-octanoyl-ACP  (mitochondrion)
   Genes: CEM1 [YER061C] and ACP1 [YKL192C]
   Evidence: PMID 8412701

11. 3-oxoacyl-ACP reductase (3-hydroxyoctanoyl-ACP), EC 1.1.1.100
   H+ + NADPH + 3-oxo-octanoyl-ACP -> NADP(+) + 3-hydroxyoctanoyl-ACP  (mitochondrion)
   Genes: OAR1 [YKL055C]
   Evidence: PMID 9388293
   Note: MetaNetX ID curated (PR #220)

12. 3-hydroxyacyl-thioester dehydratase (trans-oct-2-enoyl-ACP), EC 4.2.1.-
   3-hydroxyoctanoyl-ACP <-> H2O + trans-oct-2-enoyl-ACP  (mitochondrion)
   Genes: HTD2 [YHR067W]
   Evidence: PMID 15387819
   Note: MetaNetX ID curated (PR #220)

13. acetyl-CoA carboxylase, reaction, EC 6.3.4.14
   acetyl-CoA + ATP + bicarbonate -> ADP + H+ + malonyl-CoA + phosphate  (cytoplasm)
   Genes: BPL1 [YDL141W] and ACC1 [YNR016C]

14. fatty-acyl-CoA synthase (n-C16:0CoA), EC 2.3.1.86
   acetyl-CoA + 21 H+ + 7 malonyl-CoA + 14 NADPH -> 7 carbon dioxide + 7 coenzyme A + 7 H2O + 14 NADP(+) + palmitoyl-CoA  (cytoplasm)
   Genes: FAS1 [YKL182W] and FAS2 [YPL231W]
   Evidence: PMID 22345606

15. fatty-acyl-CoA synthase (n-C18:0CoA), EC 2.3.1.86
   acetyl-CoA + 24 H+ + 8 malonyl-CoA + 16 NADPH -> 8 carbon dioxide + 8 coenzyme A + 8 H2O + 16 NADP(+) + stearoyl-CoA  (cytoplasm)
   Genes: FAS1 [YKL182W] and FAS2 [YPL231W]
   Evidence: PMID 22345606

16. fatty-acid--CoA ligase (decanoate), EC 6.2.1.3
   ATP + coenzyme A + decanoate <-> AMP + decanoyl-CoA + diphosphate  (peroxisome)
   Genes: FAA2 [YER015W]

17. fatty-acid--CoA ligase (dodecanoate), EC 6.2.1.3
   ATP + coenzyme A + laurate <-> AMP + diphosphate + lauroyl-CoA  (peroxisome)
   Genes: FAA2 [YER015W]

18. fatty-acid--CoA ligase (hexadecanoate), EC 6.2.1.3
   ATP + coenzyme A + palmitate <-> AMP + diphosphate + palmitoyl-CoA  (peroxisome)
   Genes: FAA2 [YER015W]

19. fatty-acid--CoA ligase (octanoate), EC 6.2.1.3
   ATP + coenzyme A + octanoate <-> AMP + diphosphate + octanoyl-CoA  (peroxisome)
   Genes: FAA2 [YER015W]

20. fatty-acid--CoA ligase (tetradecanoate), EC 6.2.1.3
   ATP + coenzyme A + myristate <-> AMP + diphosphate + myristoyl-CoA  (peroxisome)
   Genes: FAA2 [YER015W]

21. fatty-acid--CoA ligase (dodecanoate), ER membrane, EC 6.2.1.3
   coenzyme A + ATP + laurate <-> lauroyl-CoA + AMP + diphosphate  (endoplasmic reticulum membrane)
   Genes: FAA1 [YOR317W]
   Evidence: PMID 22345606

22. fatty-acid--CoA ligase (tetradecanoate), ER membrane, EC 6.2.1.3
   coenzyme A + ATP + myristate <-> myristoyl-CoA + AMP + diphosphate  (endoplasmic reticulum membrane)
   Genes: FAA4 [YMR246W] or FAA1 [YOR317W]
   Evidence: PMID 22345606

23. fatty-acid--CoA ligase (hexadecanoate), ER membrane, EC 6.2.1.3
   coenzyme A + ATP + palmitate <-> palmitoyl-CoA + AMP + diphosphate  (endoplasmic reticulum membrane)
   Genes: FAA4 [YMR246W] or FAA1 [YOR317W]
   Evidence: PMID 22345606

24. fatty-acid--CoA ligase (hexadecenoate), ER membrane, EC 6.2.1.3
   coenzyme A + ATP + palmitoleate <-> palmitoleoyl-CoA(4-) + AMP + diphosphate  (endoplasmic reticulum membrane)
   Genes: FAA4 [YMR246W] or FAA1 [YOR317W]
   Evidence: PMID 22345606

25. fatty-acid--CoA ligase (octadecanoate), ER membrane, EC 6.2.1.3
   coenzyme A + ATP + stearate <-> stearoyl-CoA + AMP + diphosphate  (endoplasmic reticulum membrane)
   Genes: FAA4 [YMR246W] or FAA1 [YOR317W]
   Evidence: PMID 22345606

26. fatty-acid--CoA ligase (octadecenoate), ER membrane, EC 6.2.1.3
   coenzyme A + ATP + oleate <-> oleoyl-CoA + AMP + diphosphate  (endoplasmic reticulum membrane)
   Genes: FAA4 [YMR246W] or FAA1 [YOR317W]
   Evidence: PMID 22345606

27. fatty-acid--CoA ligase (dodecanoate), lipid particle, EC 6.2.1.3
   coenzyme A + ATP + laurate <-> diphosphate + AMP + lauroyl-CoA  (lipid particle)
   Genes: FAA1 [YOR317W]
   Evidence: PMID 22345606

28. fatty-acid--CoA ligase (tetradecanoate), lipid particle, EC 6.2.1.3
   coenzyme A + ATP + myristate <-> diphosphate + AMP + myristoyl-CoA  (lipid particle)
   Genes: FAA4 [YMR246W] or FAA1 [YOR317W]
   Evidence: PMID 22345606

29. fatty-acid--CoA ligase (hexadecanoate), lipid particle, EC 6.2.1.3
   coenzyme A + ATP + palmitate <-> diphosphate + AMP + palmitoyl-CoA  (lipid particle)
   Genes: FAA4 [YMR246W] or FAA1 [YOR317W]
   Evidence: PMID 22345606

30. fatty-acid--CoA ligase (hexadecenoate), lipid particle, EC 6.2.1.3
   coenzyme A + ATP + palmitoleate <-> diphosphate + AMP + palmitoleoyl-CoA(4-)  (lipid particle)
   Genes: FAA4 [YMR246W] or FAA1 [YOR317W]
   Evidence: PMID 22345606

31. fatty-acid--CoA ligase (octadecanoate), lipid particle, EC 6.2.1.3
   coenzyme A + ATP + stearate <-> diphosphate + AMP + stearoyl-CoA  (lipid particle)
   Genes: FAA4 [YMR246W] or FAA1 [YOR317W]
   Evidence: PMID 22345606

32. fatty-acid--CoA ligase (octadecenoate), lipid particle, EC 6.2.1.3
   coenzyme A + ATP + oleate <-> diphosphate + AMP + oleoyl-CoA  (lipid particle)
   Genes: FAA4 [YMR246W] or FAA1 [YOR317W]
   Evidence: PMID 22345606

33. fatty-acid--CoA ligase (hexadecenoate), peroxisome, EC 6.2.1.3
   ATP + coenzyme A + palmitoleate <-> AMP + diphosphate + palmitoleoyl-CoA(4-)  (peroxisome)
   Genes: FAA2 [YER015W]
   Evidence: PMID 22345606

34. fatty-acid--CoA ligase (octadecanoate), peroxisome, EC 6.2.1.3
   ATP + coenzyme A + stearate <-> AMP + diphosphate + stearoyl-CoA  (peroxisome)
   Genes: FAA2 [YER015W]
   Evidence: PMID 22345606

35. fatty-acid--CoA ligase (octadecenoate), peroxisome, EC 6.2.1.3
   ATP + coenzyme A + oleate <-> AMP + diphosphate + oleoyl-CoA  (peroxisome)
   Genes: FAA2 [YER015W]
   Evidence: PMID 22345606

36. fatty-acid--CoA ligase (arachidate), cell envelope, EC 6.2.1.3
   ATP + coenzyme A + arachidate <-> AMP + diphosphate + icosanoyl-CoA  (cell envelope)
   Genes: FAA3 [YIL009W]
   Evidence: PMID 22345606

37. fatty-acid--CoA ligase (behenate), cell envelope, EC 6.2.1.3
   ATP + coenzyme A + behenate <-> AMP + diphosphate + docosanoyl-CoA  (cell envelope)
   Genes: FAA3 [YIL009W]
   Evidence: PMID 22345606

38. fatty-acid--CoA ligase (lignoceric acid), cell envelope, EC 6.2.1.3
   ATP + coenzyme A + lignoceric acid <-> AMP + diphosphate + tetracosanoyl-CoA  (cell envelope)
   Genes: FAA3 [YIL009W]
   Evidence: PMID 22345606

39. fatty-acid--CoA ligase (cerotic acid), cell envelope, EC 6.2.1.3
   ATP + coenzyme A + cerotic acid <-> AMP + diphosphate + hexacosanoyl-CoA  (cell envelope)
   Genes: FAA3 [YIL009W]
   Evidence: PMID 22345606

40. fatty-acid--CoA ligase (behenate), ER membrane
   coenzyme A + ATP + behenate <-> docosanoyl-CoA + AMP + diphosphate  (endoplasmic reticulum membrane)
   Genes: FAT1 [YBR041W]
   Evidence: PMID 22345606

41. fatty-acid--CoA ligase (lignoceric acid), ER membrane
   coenzyme A + ATP + lignoceric acid <-> tetracosanoyl-CoA + AMP + diphosphate  (endoplasmic reticulum membrane)
   Genes: FAT1 [YBR041W]
   Evidence: PMID 22345606

42. fatty-acid--CoA ligase (cerotic acid), ER membrane
   coenzyme A + ATP + cerotic acid <-> hexacosanoyl-CoA + AMP + diphosphate  (endoplasmic reticulum membrane)
   Genes: FAT1 [YBR041W]
   Evidence: PMID 22345606

43. fatty-acid--CoA ligase (behenate), lipid particle
   coenzyme A + ATP + behenate <-> diphosphate + AMP + docosanoyl-CoA  (lipid particle)
   Genes: FAT1 [YBR041W]
   Evidence: PMID 22345606

44. fatty-acid--CoA ligase (lignoceric acid), lipid particle
   coenzyme A + ATP + lignoceric acid <-> diphosphate + AMP + tetracosanoyl-CoA  (lipid particle)
   Genes: FAT1 [YBR041W]
   Evidence: PMID 22345606

45. fatty-acid--CoA ligase (cerotic acid), lipid particle
   coenzyme A + ATP + cerotic acid <-> diphosphate + AMP + hexacosanoyl-CoA  (lipid particle)
   Genes: FAT1 [YBR041W]
   Evidence: PMID 22345606

46. long-chain-fatty-acid---CoA ligase, EC 6.2.1.3
   ATP + coenzyme A + (9Z,12Z)-octadecadienoate -> AMP + diphosphate + trans-2,cis-9-octadecadienoyl-CoA  (cytoplasm)
   Genes: FAA1 [YOR317W] or FAA2 [YER015W] or FAA4 [YMR246W] or FAA3 [YIL009W]
   Note: metabolites observed in metabolomics data (PR #156)

Subsystem: Fatty acid biosynthesis